SRR9220460.asm1 (Gibbons-Lab/2021_microbiome_course_data): Histidine metabolism
Organism: an organism or community that the file does not name
15 reactions and 13 genes.
The model file names no subsystems; reactions are grouped by the subsystem or pathway that their identifiers have in BiGG, VMH, KEGG or MetaCyc, so a group may be only a fragment of its pathway.

1. Formimidoylglutamase (FGLU), EC 3.5.3.8
   N-Formimidoyl-L-glutamate + H2O → Formamide + L-Glutamate  (cytosol)

2. Histidinol-phosphate transaminase (HSTPT), EC 2.6.1.9
   L-Glutamate + 3-(Imidazol-4-yl)-2-oxopropyl phosphate → 2-Oxoglutarate + L-Histidinol phosphate  (cytosol)
   Genes: k141_168_3 or k141_169_18 or k141_229_77 or (k141_168_3 and k141_229_77)

3. Histidinol-phosphatase (HISTP), EC 3.1.3.15
   H2O + L-Histidinol phosphate → L-Histidinol + Phosphate  (cytosol)
   Genes: k141_209_5 or k141_296_4 or k141_302_17 or k141_316_133

4. Histidinol dehydrogenase, cytosol (HDH), EC 1.1.1.23
   H2O + L-Histidinol + 2 Nicotinamide adenine dinucleotide → 3 H+ + L-Histidine + 2 Nicotinamide adenine dinucleotide - reduced  (cytosol)
   Genes: k141_296_3

5. Histidinol dehydrogenase (HISTD), EC 1.1.1.23
   H2O + L-Histidinol + 2 Nicotinamide adenine dinucleotide → 3 H+ + L-Histidine + 2 Nicotinamide adenine dinucleotide - reduced  (cytosol)
   Genes: k141_296_3

6. Histidinol dehydrogenase step (Histidinal forming) (HISTDa)
   L-Histidinol + Nicotinamide adenine dinucleotide ⇌ H+ + L-histidinal + Nicotinamide adenine dinucleotide - reduced  (cytosol)
   Genes: k141_296_3

7. Histidinol dehydrogenase (histidine forming) (HISTDb)
   H2O + L-histidinal + Nicotinamide adenine dinucleotide → 2 H+ + L-Histidine + Nicotinamide adenine dinucleotide - reduced  (cytosol)
   Genes: k141_296_3

8. Formimidoyltransferase cyclodeaminase (GluForTx), EC 2.1.2.5, 4.3.1.4
   N-Formimidoyl-L-glutamate + 5,6,7,8-Tetrahydrofolate → 5-Formiminotetrahydrofolate + L-Glutamate  (cytosol)

9. Phosphoribosylpyrophosphate synthetase (PRPPS), EC 2.7.6.1
   ATP + Alpha-D-Ribose 5-phosphate ⇌ AMP + H+ + 5-Phospho-alpha-D-ribose 1-diphosphate  (cytosol)
   Genes: k141_406_71

10. ATP phosphoribosyltransferase (ATPPRT), EC 2.4.2.17
   ATP + 5-Phospho-alpha-D-ribose 1-diphosphate → Diphosphate + 1-(5-Phosphoribosyl)-ATP  (cytosol)
   Genes: k141_296_2

11. Phosphoribosyl-ATP pyrophosphatase (PRATPP), EC 3.6.1.31
   H2O + 1-(5-Phosphoribosyl)-ATP → H+ + Diphosphate + 1-(5-Phosphoribosyl)-AMP  (cytosol)
   Genes: k141_296_3 or k141_296_5

12. Phosphoribosyl-AMP cyclohydrolase (PRAMPC), EC 3.5.4.19
   H2O + 1-(5-Phosphoribosyl)-AMP → 1-(5-Phosphoribosyl)-5-[(5-phosphoribosylamino)methylideneamino]imidazole-4-carboxamide  (cytosol)
   Genes: k141_296_3 or k141_296_5

13. 1-(5-phosphoribosyl)-5-[(5-phosphoribosylamino)methylideneamino)imidazole-4-carboxamide isomerase (PRMICI), EC 5.3.1.16
   1-(5-Phosphoribosyl)-5-[(5-phosphoribosylamino)methylideneamino]imidazole-4-carboxamide ⇌ 5-[(5-phospho-1-deoxyribulos-1-ylamino)methylideneamino]-1-(5-phosphoribosyl)imidazole-4-carboxamide  (cytosol)
   Genes: k141_165_58 or k141_168_4

14. Imidazole-glycerol-3-phosphate synthase (IG3PS), EC 2.4.2.-, 4.1.3.-
   L-Glutamine + 5-[(5-phospho-1-deoxyribulos-1-ylamino)methylideneamino]-1-(5-phosphoribosyl)imidazole-4-carboxamide → 5-Amino-1-(5-Phospho-D-ribosyl)imidazole-4-carboxamide + D-erythro-1-(Imidazol-4-yl)glycerol 3-phosphate + L-Glutamate + H+  (cytosol)
   Genes: k141_168_3 or k141_168_4 or (k141_168_3 and k141_168_4)

15. Imidazoleglycerol-phosphate dehydratase (IGPDH), EC 4.2.1.19
   D-erythro-1-(Imidazol-4-yl)glycerol 3-phosphate → H2O + 3-(Imidazol-4-yl)-2-oxopropyl phosphate  (cytosol)
   Genes: k141_296_4

Genes: k141_296_2, k141_296_3, k141_209_5, k141_296_4, k141_302_17, k141_316_133, k141_168_3, k141_169_18, k141_229_77, k141_168_4, k141_296_5, k141_165_58, k141_406_71